Glycine, serine and threonine metabolism in an organism or community that the file does not name
Subsystem of S5_Dataset_SDH_Coupling (fcentler/microbialSim), a genome-scale metabolic model of an organism or community that the file does not name. It holds 21 reactions and 21 genes.

1. ATP:L-aspartate 4-phosphotransferase (R00480), EC 2.7.2.4
   ATP + L-Aspartate <-> ADP + 4-Phospho-L-aspartate  (cytoplasm)
   Genes: Sfum_2173

2. L-Aspartate-4-semialdehyde:NADP+ oxidoreductase (phosphorylating) (R02291), EC 1.2.1.11
   NADP+ + Orthophosphate + L-Aspartate 4-semialdehyde <-> NADPH + H+ + 4-Phospho-L-aspartate  (cytoplasm)
   Genes: Sfum_2990 or Sfum_3032

3. D-Glycerate:NAD+ 2-oxidoreductase (R01388), EC 1.1.1.26, 1.1.1.29, 1.1.1.81
   NAD+ + D-Glycerate <-> NADH + H+ + Hydroxypyruvate  (cytoplasm)
   Genes: Sfum_3136 or Sfum_3914 or Sfum_3915

4. D-Glycerate:NADP+ 2-oxidoreductase (R01392), EC 1.1.1.79, 1.1.1.81
   NADP+ + D-Glycerate <-> NADPH + H+ + Hydroxypyruvate  (cytoplasm)
   Genes: Sfum_3915

5. 3-Phospho-D-glycerate:NAD+ 2-oxidoreductase (R01513), EC 1.1.1.95
   NAD+ + 3-Phospho-D-glycerate <-> NADH + H+ + 3-Phosphonooxypyruvate  (cytoplasm)
   Genes: Sfum_3649 or Sfum_3100

6. 3-Phosphoserine:2-oxoglutarate aminotransferase (R04173), EC 2.6.1.52
   2-Oxoglutarate + O-Phospho-L-serine <-> L-Glutamate + 3-Phosphonooxypyruvate  (cytoplasm)
   Genes: Sfum_2083

7. ATP:L-homoserine O-phosphotransferase (R01771), EC 2.7.1.39
   ATP + L-Homoserine <-> ADP + H+ + O-Phospho-L-homoserine  (cytoplasm)

8. O-phospho-L-homoserine phosphate-lyase (adding water;L-threonine-forming) (R01466), EC 4.2.3.1
   H2O + O-Phospho-L-homoserine -> Orthophosphate + L-Threonine  (cytoplasm)
   Genes: Sfum_1930

9. L-threonine acetaldehyde-lyase (glycine-forming) (R00751), EC 4.1.2.5
   L-Threonine <-> Glycine + Acetaldehyde  (cytoplasm)
   Genes: Sfum_0699

10. Acetyl-CoA:glycine C-acetyltransferase (R00371), EC 2.3.1.29
   Acetyl-CoA + Glycine <-> CoA + H+ + L-2-Amino-3-oxobutanoic acid  (cytoplasm)
   Genes: Sfum_2235

11. succinyl-CoA:glycine C-succinyltransferase (decarboxylating) (R00830), EC 2.3.1.37
   Glycine + H+ + Succinyl-CoA <-> CoA + CO2 + 5-Aminolevulinate  (cytoplasm)

12. 5,10-Methylenetetrahydrofolate:glycine hydroxymethyltransferase (R00945), EC 2.1.2.1
   H2O + Glycine + 5,10-Methylenetetrahydrofolate <-> L-Serine + Tetrahydrofolate  (cytoplasm)
   Genes: Sfum_1377

13. L-serine ammonia-lyase (R00220), EC 4.3.1.17, 4.3.1.19
   L-Serine -> NH3 + Pyruvate  (cytoplasm)
   Genes: Sfum_0736

14. L-serine hydro-lyase [adding 1-C-(indol-3-yl)glycerol 3-phosphate; L-tryptophan and glyceraldehyde-3-phosphate-forming] (R02722), EC 4.2.1.20
   L-Serine + Indoleglycerol phosphate <-> H2O + L-Tryptophan + D-Glyceraldehyde 3-phosphate  (cytoplasm)
   Genes: Sfum_1770 and (Sfum_1771 or Sfum_2404)

15. L-Allothreonine acetaldehyde-lyase (R06171), EC 4.1.2.5
   L-Allothreonine <-> Glycine + Acetaldehyde  (cytoplasm)
   Genes: Sfum_0699

16. L-threonine ammonia-lyase (2-oxobutanoate-forming) (R00996), EC 4.3.1.19
   L-Threonine <-> NH3 + 2-Oxobutanoate  (cytoplasm)
   Genes: Sfum_0736

17. L-Homoserine:NAD+ oxidoreductase (R01773), EC 1.1.1.3
   NAD+ + L-Homoserine <-> NADH + H+ + L-Aspartate 4-semialdehyde  (cytoplasm)
   Genes: Sfum_1218

18. L-homoserine:NADP+ oxidoreductase (R01775), EC 1.1.1.3
   NADP+ + L-Homoserine <-> NADPH + H+ + L-Aspartate 4-semialdehyde  (cytoplasm)
   Genes: Sfum_1218

19. p-cumic alcohol:NAD+ oxidoreductase (R02565), EC 1.2.1.8
   H2O + NAD+ + Betaine aldehyde <-> NADH + 2 H+ + Betaine  (cytoplasm)
   Genes: Sfum_3073

20. p-Cumic alcohol:NADP+ oxidoreductase (R02566), EC 1.2.1.8
   H2O + NADP+ + Betaine aldehyde <-> NADPH + 2 H+ + Betaine  (cytoplasm)
   Genes: Sfum_3073

21. dihydrolipoylprotein:NAD+ oxidoreductase (R03815), EC 1.8.1.4
   NAD+ + Dihydrolipoylprotein <-> NADH + H+ + Lipoylprotein  (cytoplasm)
   Genes: Sfum_2645 and Sfum_3549